Pathway: beta-Lactam resistance - Parageobacillus thermoglucosidasius DSM 2542
KEGG pathway ptl01501
Organism: Parageobacillus thermoglucosidasius DSM 2542 (Prokaryotes > Bacteria > Bacilli > Parageobacillus)
The steps and any description are KEGG's general ones. This genome's genes are matched to them by orthology.
Class: Human Diseases > Drug resistance: antimicrobial

Interactions and regulation (reference wiring, genes placed by orthology)
  beta-Lactam antibiotics inhibits AOT13_15395 [mrcA], AOT13_18340 [pbp1b] and AOT13_04810 [abcA].
  beta-Lactam antibiotics indirectly activates AOT13_07365 [oppA] group (AOT13_07365 [oppA], AOT13_11380 [oppA], AOT13_07370 [oppB], AOT13_11360 [oppB], AOT13_07375 [oppC], AOT13_11365 [oppC], AOT13_07380 [oppD], AOT13_11370 [oppD], AOT13_07385 [oppF], AOT13_11375 [oppF]).
  AOT13_07365 [oppA] group indirectly activates AOT13_10395 [nagZ].

Genes
  AOT13_10395: beta-N-acetylhexosaminidase [K01207; EC 3.2.1.52]
  AOT13_18340: peptidoglycan glycosyltransferase [K03693]
  AOT13_15395: penicillin-binding protein [K05366; EC 2.4.99.28, 3.4.16.4]
  AOT13_07385: peptide ABC transporter ATP-binding protein [K10823]
  AOT13_11375: peptide ABC transporter ATP-binding protein [K10823]
  AOT13_07365: ABC transporter substrate-binding protein [K15580]
  AOT13_11380: ABC transporter substrate-binding protein [K15580]
  AOT13_07370: peptide ABC transporter permease [K15581]
  AOT13_11360: peptide ABC transporter permease [K15581]
  AOT13_07375: diguanylate cyclase [K15582]
  AOT13_11365: diguanylate cyclase [K15582]
  AOT13_07380: peptide ABC transporter ATP-binding protein [K15583]
  AOT13_11370: peptide ABC transporter ATP-binding protein [K15583]
  AOT13_04810: multidrug ABC transporter permease [K18104; EC 7.6.2.2]
